Carbohydrates and related molecules in an organism or community that the file does not name
Subsystem of Pseudomonas_GM17_pacbio.gbk_genome_proteins_newids (pranjan77/syncom_tests), a genome-scale metabolic model of an organism or community that the file does not name. It holds 7 reactions and 1 gene.
The model file names no subsystems; reactions are grouped by the subsystem or pathway that their identifiers have in BiGG, VMH, KEGG or MetaCyc, so a group may be only a fragment of its pathway.

1. Alpha amylase, EC 3.2.1.1
   Starch -> Dextrin  (extracellular space)
   MetaNetX MNXR95154

2. Arabinose reductase, EC 1.1.1.2, 1.1.1.21
   L-Arabinose + H+ + Nicotinamide adenine dinucleotide phosphate - reduced <-> L Arabinitol + Nicotinamide adenine dinucleotide phosphate  (cytosol)
   MetaNetX MNXR95911

3. Beta glucosidase  cellobiose, EC 3.2.1.21, 3.2.1.74
   Cellobiose + H2O -> 2 D-Glucose  (extracellular space)
   KEGG R00306, R06104; MetaNetX MNXR96241

4. Beta glucosidase  methyl alpha D glucoside, EC 3.2.1.21
   H2O + Alpha Methyl D glucoside -> D-Glucose + Methanol  (extracellular space)
   MetaNetX MNXR142673

5. Beta glucosidase, EC 3.2.1.21
   H2O + Beta Methylglucoside -> D-Glucose + Methanol  (extracellular space)
   MetaNetX MNXR96248

6. Alpha N arabinofuranosidase
   Alpha L Arabinan + 3 H2O -> 3 L-Arabinose  (extracellular space)
   MetaNetX MNXR100955

7. Tartrate decarboxylase, EC 4.1.1.73
   H+ + L-tartrate -> CO2 + (R)-Glycerate  (cytosol)
   Genes: Pseudomonas_GM17_pacbio_PROKKA_03684
   Rhea 13317, 13318; KEGG R01751; MetaNetX MNXR104719